AGORA2 Cutibacterium acnes HL099PA1: Inositol phosphate metabolism
Organism: Cutibacterium acnes HL099PA1
9 reactions and 14 genes.

1. inositol 2 dehydrogenase (INS2D), EC 1.1.1.18
   myo-inositol + NAD+ => 2-Inosose + H+ + NADH  (cytosol)
   Genes: (HMPREF9343_RS09165 or WP_002522251.1 or HMPREF9343_RS09185 or HMPREF9343_RS09195) or WP_002516663.1
   MetaNetX MNXR3109

2. 2-Inosose dehydratase (2INSD), EC 4.2.1.44
   2-Inosose => D-2,3-Diketo 4-deoxy-epi-inositol + H2O  (cytosol)
   Genes: HMPREF9343_RS09170 or WP_002548229.1
   MetaNetX MNXR73960

3. D-2,3-Diketo 4-deoxy-epi-inositol dehydratase (DKDID), EC 3.7.1
   D-2,3-Diketo 4-deoxy-epi-inositol + H2O => 2-deoxy-5-keto-D-gluconic acid + H+  (cytosol)
   Genes: HMPREF9343_RS09215
   MetaNetX MNXR87216

4. 5-deoxy-glucuronate isomerase (EC 5.3.1.-) (5DGCLURI), EC 5.3.1.30
   5-Deoxy glucuronic acid <=> 2-deoxy-5-keto-D-gluconic acid  (cytosol)
   Genes: HMPREF9343_RS09220 or WP_002516676.1
   MetaNetX MNXR18179

5. 2-Deoxy-5-Keto-D-gluconate kinase (D5KGK), EC 2.7.1.92
   ATP + 2-deoxy-5-keto-D-gluconic acid => ADP + 6-phosphonato-5-dehydro-2-deoxy-D-gluconate(3-) + H+  (cytosol)
   Genes: (HMPREF9343_RS09220 or WP_002516676.1) and HMPREF9343_RS09230
   MetaNetX MNXR8291

6. 2-Deoxy-5-keto-D-gluconate 6-phosphate aldolase (D5KGPA), EC 4.1.2.29
   6-phosphonato-5-dehydro-2-deoxy-D-gluconate(3-) => Dihydroxyacetone phosphate + 3-oxopropanoate  (cytosol)
   Genes: HMPREF9343_RS09225
   MetaNetX MNXR7164

7. D-2,3-Dikety 4-deoxy-epi-inisitol dehydratase (DKDID2), EC 3.7.1.22
   D-2,3-Diketo 4-deoxy-epi-inositol + H2O => 5-Deoxy glucuronic acid + H+  (cytosol)
   Genes: HMPREF9343_RS09215
   MetaNetX MNXR75503

8. myo-Inositol-hexakisphosphate 6-phosphohydrolase (MINOHPPH)
   H2O + myo-inositol hexakisphosphate(12-) <=> myo-inositol 1,3,4,5,6-pentakisphosphate(10-) + phosphate  (cytosol)
   Genes: HMPREF9343_RS10775

9. ATP:1-phosphatidyl-1D-myo-inositol-4-phosphate 5-phosphotransferase (PMIPPT)
   ATP + 1-phosphatidyl-1D-myo-inositol 4-phosphate(3-) <=> ADP + H+ + phosphatidylinositol 4,5-bisphosphate  (cytosol)
   Genes: WP_002516811.1

Genes: HMPREF9343_RS09170, WP_002548229.1, HMPREF9343_RS09220, WP_002516676.1, HMPREF9343_RS09230, HMPREF9343_RS09225, HMPREF9343_RS09215, HMPREF9343_RS09165, WP_002522251.1, HMPREF9343_RS09185, HMPREF9343_RS09195, WP_002516663.1, HMPREF9343_RS10775, WP_002516811.1